uracil degradation I (reductive) in an organism or community that the file does not name
Subsystem of filtered-Reactions.tbl (DriesClose/Validation-PaRMMoSaHN), a genome-scale metabolic model of an organism or community that the file does not name. It holds 11 reactions and 8 genes.

1. 5,6-Dihydrouracil:NADP+ oxidoreductase, EC 1.3.1.2
   NADP + Hydrouracil <-> H+ + NADPH + Uracil  (cytosol)
   Genes: NOEMGP_22230

2. 5,6-Dihydrothymine:NADP+ oxidoreductase, EC 1.3.1.2
   NADP + Dihydrothymine <-> H+ + NADPH + Thymine  (cytosol)
   Genes: NOEMGP_22230

3. 5,6-Dihydrouracil amidohydrolase, EC 3.5.2.2
   H2O + Hydrouracil -> H+ + 3-Ureidopropanoate  (cytosol)
   Genes: NOEMGP_13395 or NOEMGP_15940 or NOEMGP_21255

4. N-Carbamoyl-beta-alanine amidohydrolase, EC 3.5.1.6
   2 H+ + H2O + 3-Ureidopropanoate -> CO2 + NH3 + beta-Alanine  (cytosol)
   Genes: NOEMGP_07675 or NOEMGP_15945 or NOEMGP_17405 or NOEMGP_21270

5. 5,6-Dihydrothymine amidohydrolase, EC 3.5.2.2
   H2O + Dihydrothymine <-> H+ + 3-Ureidoisobutyrate  (cytosol)
   Genes: NOEMGP_13395 or NOEMGP_15940 or NOEMGP_21255

6. 3-Ureidoisobutyrate amidohydrolase, EC 3.5.1.6
   2 H+ + H2O + 3-Ureidoisobutyrate -> CO2 + NH3 + 3-Aminoisobutanoate  (cytosol)
   Genes: NOEMGP_07675 or NOEMGP_15945 or NOEMGP_17405 or NOEMGP_21270

7. 3-Ureidoisobutyrate amidohydrolase, EC 3.5.1.6
   2 H+ + H2O + 3-Ureidoisobutyrate -> CO2 + NH3 + D-3-Amino-isobutanoate  (cytosol)
   Genes: NOEMGP_07675 or NOEMGP_15945 or NOEMGP_17405 or NOEMGP_21270

8. 3-Ureidoisobutyrate amidohydrolase, EC 3.5.1.6
   2 H+ + H2O + 3-Ureidoisobutyrate -> CO2 + NH3 + L-3-Amino-isobutyrate  (cytosol)
   Genes: NOEMGP_07675 or NOEMGP_15945 or NOEMGP_17405 or NOEMGP_21270

9. 5,6-dihydro-5-fluorouracil:NADP+ 5-oxidoreductase, EC 1.3.1.2
   H+ + NADPH + 5-FU <-> NADP + 5-Fluorodihydrouracil  (cytosol)
   Genes: NOEMGP_22230

10. 5,6-dihydro-5-fluorouracil amidohydrolase, EC 3.5.2.2
   H2O + 5-Fluorodihydrouracil <-> H+ + 2-Fluoro-3-ureidopropionic acid  (cytosol)
   Genes: NOEMGP_13395 or NOEMGP_15940 or NOEMGP_21255

11. alpha-fluoro-beta-ureidopropionic acid amidohydrolase, EC 3.5.1.6
   2 H+ + H2O + 2-Fluoro-3-ureidopropionic acid -> CO2 + NH3 + alpha-Fluoro-beta-alanine  (cytosol)
   Genes: NOEMGP_07675 or NOEMGP_15945 or NOEMGP_17405 or NOEMGP_21270